One subsystem of ecModel_batch (SysBioChalmers/EnzymeConstrained_humanModels), a genome-scale metabolic model of Homo sapiens: 16 reactions and 12 genes.

- O2 [cytosol] + tetrahydrobiopterin [cytosol] + tryptophan [cytosol] + 4.1275e-05 prot_P17752 [extracellular] -> 4alpha-hydroxytetrahydrobiopterin [cytosol] + 5-hydroxy-L-tryptophan [cytosol]. (No1), encoded by TPH1.
- H2O [cytosol] + O2 [cytosol] + serotonin [cytosol] + 1.4934e-05 prot_P21397 [extracellular] -> 5-hydroxyindoleacetaldehyde [cytosol] + H+ [cytosol] + H2O2 [cytosol] + NH3 [cytosol]. (No1), encoded by MAOA.
- 5-hydroxyindoleacetaldehyde + H2O + NAD+ -> pmet_HMR_4559 in the cytosol. (arm), encoded by ALDH3A2 or ALDH2 or ALDH1B1 or ALDH9A1 or ALDH7A1.
- 7.9365e-05 prot_P51648 [extracellular] + pmet_HMR_4559 [cytosol] -> 5-hydroxyindoleacetate [cytosol] + 2 H+ [cytosol] + NADH [cytosol]. (No1), encoded by ALDH3A2.
- 7.9365e-05 prot_P05091 [extracellular] + pmet_HMR_4559 [cytosol] -> 5-hydroxyindoleacetate [cytosol] + 2 H+ [cytosol] + NADH [cytosol]. (No2), encoded by ALDH2.
- 7.9365e-05 prot_P30837 [extracellular] + pmet_HMR_4559 [cytosol] -> 5-hydroxyindoleacetate [cytosol] + 2 H+ [cytosol] + NADH [cytosol]. (No3), encoded by ALDH1B1.
- 7.9365e-05 prot_P49189 [extracellular] + pmet_HMR_4559 [cytosol] -> 5-hydroxyindoleacetate [cytosol] + 2 H+ [cytosol] + NADH [cytosol]. (No4), encoded by ALDH9A1.
- 7.9365e-05 prot_P49419 [extracellular] + pmet_HMR_4559 [cytosol] -> 5-hydroxyindoleacetate [cytosol] + 2 H+ [cytosol] + NADH [cytosol]. (No5), encoded by ALDH7A1.
- 5-hydroxyindoleacetaldehyde [cytosol] + H2O [cytosol] + O2 [cytosol] + 9.2593e-06 prot_Q06278 [extracellular] -> 5-hydroxyindoleacetate [cytosol] + H+ [cytosol] + H2O2 [cytosol]. (No1), encoded by AOX1.
- 5-hydroxyindoleacetaldehyde [cytosol] + H+ [cytosol] + NADPH [cytosol] + 5.7774e-08 prot_P11766 [extracellular] -> 5-hydroxytryptophol [cytosol] + NADP+ [cytosol]. (No1), encoded by ADH5.
- 5-hydroxytryptophol + SAM -> pmet_HMR_4563 in the cytosol. (arm), encoded by COMT or LRRC51.
- 0.00028058 prot_P21964 [extracellular] + pmet_HMR_4563 [cytosol] -> 5-methoxytryptophol [cytosol] + H+ [cytosol] + SAH [cytosol]. (No1), encoded by COMT.
- 0.00028058 prot_Q8WZ04 [extracellular] + pmet_HMR_4563 [cytosol] -> 5-methoxytryptophol [cytosol] + H+ [cytosol] + SAH [cytosol]. (No2), encoded by LRRC51.
- 5-hydroxytryptophol [cytosol] + NADP+ [cytosol] + 9.812e-07 prot_P11766 [extracellular] -> 5-hydroxyindoleacetaldehyde [cytosol] + H+ [cytosol] + NADPH [cytosol]. (reversible) (No1), encoded by ADH5.
- 6-hydroxymelatonin [cytosol] + H+ [cytosol] + 2.2694e-06 prot_Q16678 [extracellular] -> hydroxide [cytosol] + melatonin [cytosol]. (No1), encoded by CYP1B1.
- hydroxide [cytosol] + melatonin [cytosol] + 2.2694e-06 prot_Q16678 [extracellular] -> 6-hydroxymelatonin [cytosol] + H+ [cytosol]. (reversible) (No1), encoded by CYP1B1.

Genes: TPH1, CYP1B1, MAOA, ALDH3A2, ALDH2, ALDH1B1, ALDH9A1, ALDH7A1, AOX1, ADH5, COMT, LRRC51

Subsystem: Serotonin and melatonin biosynthesis